A KEGG organism pathway
Organism: Halomonas sp. FeN2 (Prokaryotes > Bacteria > other Gammaproteobacteria > Halomonas)
Projected from a reference pathway through KEGG orthologs, so not all of it need apply to this organism.
Only part of this genome's gene assignments is listed here.

Reactions
Benzyl alcohol => Benzaldehyde. Benzyl alcohol + NAD+ <=> Benzaldehyde + NADH + H+ (R01763, EC 1.1.1.90). Catalysed by aryl-alcohol dehydrogenase: KF947_10675.
3-Cresol => 2,3-Dihydroxytoluene. 3-Cresol + Oxygen + NADPH + H+ <=> 2,3-Dihydroxytoluene + NADP+ + H2O (R03566, EC 1.14.13.7). Catalysed by phenol 2-monooxygenase (NADPH): KF947_09130.
4-Methylcatechol => 3-Methyl-cis,cis-hexadienedioate. 4-Methylcatechol + Oxygen <=> 3-Methyl-cis,cis-hexadienedioate (R05299, EC 1.13.11.1). Catalysed by catechol 1,2-dioxygenase: catA (KF947_10580), catA (KF947_10610).
3-Methyl-cis,cis-hexadienedioate => 4-Methylmuconolactone. 4-Methylmuconolactone <=> 3-Methyl-cis,cis-hexadienedioate (R05300, EC 5.5.1.1). Catalysed by muconate cycloisomerase: KF947_10620.
3-Methyl-cis,cis-hexadienedioate <=> 3-Methylmuconolactone (R09229, EC 5.5.1.1). Catalysed by muconate cycloisomerase: KF947_10620.
2-Chloro-5-methylmaleylacetate => 5-Methylmaleylacetate. 2-Chloro-5-methylmaleylacetate + NADH + H+ <=> 5-Methylmaleylacetate + NAD+ + Hydrochloric acid (R09223, EC 1.3.1.32). Catalysed by maleylacetate reductase: KF947_00540.
5-Methylmaleylacetate => 2-Methyl-3-oxoadipate. 5-Methylmaleylacetate + NADH + H+ <=> 2-Methyl-3-oxoadipate + NAD+ (R09224, EC 1.3.1.32). Catalysed by maleylacetate reductase: KF947_00540.

The pathway described above: Toluene degradation - Halomonas sp. FeN2
KEGG pathway hafn00623
Class: Metabolism > Xenobiotics biodegradation and metabolism
